One subsystem of TBepi2057_SEED_model (joshamilton/Hamilton_acI_2017), a genome-scale metabolic model of an organism or community that the file does not name: 4 reactions and 3 genes.
The model file names no subsystems; reactions are grouped by the subsystem or pathway that their identifiers have in BiGG, VMH, KEGG or MetaCyc, so a group may be only a fragment of its pathway.

- H2O + CELB => 2 D-Glucose in the cytosol_0. 1,4-beta-D-Glucan glucohydrolase (EC 3.2.1.21), encoded by TBepi2057_CDS_1282.
- H2O + CELB => 2 beta-D-Glucose in the cytosol_0. beta-D-Glucoside glucohydrolase (EC 3.2.1.21), encoded by TBepi2057_CDS_1282.
- 6-Phosphosucrose + H2O <=> D-glucose-6-phosphate + D-Fructose in the cytosol_0. Sucrose 6-phosphate fructohydrolase (EC 3.2.1.26), encoded by TBepi2057_CDS_1553.
- Maltose + H2O => 2 D-Glucose in the cytosol_0. alpha-D-Glucoside glucohydrolase (EC 3.2.1.20), encoded by TBepi2057_CDS_1965.

Genes: TBepi2057_CDS_1282, TBepi2057_CDS_1553, TBepi2057_CDS_1965

Subsystem: Starch and sucrose metabolism